One subsystem of SRR9219860.asm1 (Gibbons-Lab/2021_microbiome_course_data), a genome-scale metabolic model of an organism or community that the file does not name: 53 reactions and 46 genes.
The model file names no subsystems; reactions are grouped by the subsystem or pathway that their identifiers have in BiGG, VMH, KEGG or MetaCyc, so a group may be only a fragment of its pathway.

1. 3-hydroxyacyl-[acyl-carrier-protein] dehydratase (n-C8:0), EC 2.3.1.-, 2.3.1.85, 2.3.1.86, 4.2.1.58, 4.2.1.59, 4.2.1.61
   (R)-3-Hydroxyoctanoyl-[acyl-carrier protein] → H2O + Trans-Oct-2-enoyl-[acyl-carrier protein]  (cytosol)
   Genes: k141_1825_354 or k141_263_61

2. Enoyl-[acyl-carrier-protein] reductase (NADH) (n-C8:0), EC 2.3.1.-
   H+ + Nicotinamide adenine dinucleotide - reduced + Trans-Oct-2-enoyl-[acyl-carrier protein] → Nicotinamide adenine dinucleotide + Octanoyl-ACP (n-C8:0ACP)  (cytosol)
   Genes: k141_360_126

3. Fatty-acyl-ACP hydrolase, EC 3.1.2.21
   H2O + Octanoyl-ACP (n-C8:0ACP) → Acyl carrier protein + H+ + Octanoate (n-C8:0)  (cytosol)
   Genes: k141_2386_144

4. Acyl-[acyl-carrier-protein] synthetase  (n-C14:1), EC 6.2.1.20
   Acyl carrier protein + ATP + Tetradecenoate (n-C14:1) → AMP + Diphosphate + Cis-tetradec-7-enoyl-[acyl-carrier protein] (n-C14:1)  (cytosol)
   Genes: k141_1056_180 or (k141_1056_180 and k141_1589_68)

5. Fatty-acyl-ACP hydrolase, EC 3.1.2.14
   H2O + Cis-tetradec-7-enoyl-[acyl-carrier protein] (n-C14:1) → Acyl carrier protein + H+ + Tetradecenoate (n-C14:1)  (cytosol)
   Genes: k141_2386_144

6. Acyl-[acyl-carrier-protein] synthetase  (n-C16:1)
   Acyl carrier protein + ATP + Hexadecenoate (n-C16:1) → AMP + Cis-hexadec-9-enoyl-[acyl-carrier protein] (n-C16:1) + Diphosphate  (cytosol)
   Genes: k141_1056_180 or (k141_1056_180 and k141_1589_68)

7. Fatty-acyl-ACP hydrolase, EC 3.1.2.14
   H2O + Cis-hexadec-9-enoyl-[acyl-carrier protein] (n-C16:1) → Acyl carrier protein + H+ + Hexadecenoate (n-C16:1)  (cytosol)
   Genes: k141_2386_144

8. Acyl-[acyl-carrier-protein] synthetase  (n-C12:0), EC 6.2.1.
   Acyl carrier protein + ATP + Dodecanoate (n-C12:0) → AMP + Dodecanoyl-ACP (n-C12:0ACP) + Diphosphate  (cytosol)
   Genes: k141_1056_180 or (k141_1056_180 and k141_1589_68)

9. Fatty-acyl-ACP hydrolase, EC 3.1.2.21
   Dodecanoyl-ACP (n-C12:0ACP) + H2O → Acyl carrier protein + Dodecanoate (n-C12:0) + H+  (cytosol)
   Genes: k141_2386_144

10. Acyl-[acyl-carrier-protein] synthetase  (n-C8:0), EC 6.2.1.
   Acyl carrier protein + ATP + Octanoate (n-C8:0) → AMP + Octanoyl-ACP (n-C8:0ACP) + Diphosphate  (cytosol)
   Genes: k141_1056_180 or (k141_1056_180 and k141_1589_68)

11. Enoyl-[acyl-carrier-protein] reductase (NADPH) (n-C8:0), EC 2.3.1.86
   H+ + Nicotinamide adenine dinucleotide phosphate - reduced + Trans-Oct-2-enoyl-[acyl-carrier protein] → Nicotinamide adenine dinucleotide phosphate + Octanoyl-ACP (n-C8:0ACP)  (cytosol)
   Genes: k141_360_126

12. D-alanine-D-alanine ligase (reversible), EC 6.3.2.4
   2 D-Alanine + ATP ⇌ ADP + D-Alanyl-D-alanine + H+ + Phosphate  (cytosol)
   Genes: k141_1825_269 or k141_2386_167

13. UDP-N-acetylmuramoyl-L-alanyl-D-glutamyl-meso-2,6-diaminopimeloyl-D-alanyl-D-alanine synthetase, EC 6.3.2.10
   D-Alanyl-D-alanine + ATP + UDP-N-acetylmuramoyl-L-alanyl-D-gamma-glutamyl-meso-2,6-diaminopimelate → ADP + H+ + Phosphate + UDP-N-acetylmuramoyl-L-alanyl-D-glutamyl-meso-2,6-diaminopimeloyl-D-alanyl-D-alanine  (cytosol)
   Genes: k141_1825_263

14. Phospho-N-acetylmuramoyl-pentapeptide-transferase (meso-2,6-diaminopimelate), EC 2.7.8.13
   Undecaprenyl phosphate + UDP-N-acetylmuramoyl-L-alanyl-D-glutamyl-meso-2,6-diaminopimeloyl-D-alanyl-D-alanine → Undecaprenyl-diphospho-N-acetylmuramoyl-L-alanyl-D-glutamyl-meso-2,6-diaminopimeloyl-D-alanyl-D-alanine + UMP  (cytosol)
   Genes: k141_1825_264

15. UDP-N-acetylglucosamine-N-acetylmuramyl-(pentapeptide)pyrophosphoryl-undecaprenol N-acetylglucosamine transferase, EC 2.4.1.227
   UDP-N-acetyl-D-glucosamine + Undecaprenyl-diphospho-N-acetylmuramoyl-L-alanyl-D-glutamyl-meso-2,6-diaminopimeloyl-D-alanyl-D-alanine → H+ + Undecaprenyl-diphospho-N-acetylmuramoyl-(N-acetylglucosamine)-L-ala-D-glu-meso-2,6-diaminopimeloyl-D-ala-D-ala + UDP  (cytosol)
   Genes: k141_1825_267

16. Ethanolamine ammonia-lyase, EC 4.3.1.7
   Ethanolamine → Acetaldehyde + Ammonium  (cytosol)
   Genes: k141_2208_166 or (k141_2208_165 and k141_2208_166)

17. Fatty-acid-CoA ligase (decanoate transport via vectoral Co-A coupling)
   ATP [cytosol] + Coenzyme A [cytosol] + Decanoate (n-C10:0) [periplasm] + H+ [periplasm] → AMP [cytosol] + Decanoyl-CoA (n-C10:0CoA) [cytosol] + H+ [cytosol] + Diphosphate [cytosol]
   Genes: k141_2208_13 or k141_624_166 or k141_624_267

18. Fatty-acid-CoA thioesterase (decanoate), EC 3.1.2.2
   Decanoyl-CoA (n-C10:0CoA) + H2O → Coenzyme A + Decanoate (n-C10:0) + H+  (cytosol)
   Genes: k141_2386_94

19. Fatty-acid-CoA ligase (dodecanoate transport via vectoral Co-A coupling)
   ATP [cytosol] + Coenzyme A [cytosol] + Dodecanoate (n-C12:0) [periplasm] + H+ [periplasm] → AMP [cytosol] + Dodecanoyl-CoA (n-C12:0CoA) [cytosol] + H+ [cytosol] + Diphosphate [cytosol]
   Genes: k141_2208_13 or k141_624_166 or k141_624_267

20. Fatty-acid-CoA thioesterase (dodecanoate), EC 3.1.2.2
   Dodecanoyl-CoA (n-C12:0CoA) + H2O → Coenzyme A + Dodecanoate (n-C12:0) + H+  (cytosol)
   Genes: k141_2386_94

21. Fatty-acid-CoA ligase (tetradecanoate transport via vectoral Co-A coupling)
   ATP [cytosol] + Coenzyme A [cytosol] + H+ [periplasm] + Tetradecanoate (n-C14:0) [periplasm] → AMP [cytosol] + H+ [cytosol] + Diphosphate [cytosol] + Tetradecanoyl-CoA (n-C14:0CoA) [cytosol]
   Genes: k141_2208_13 or k141_624_166 or k141_624_267

22. Fatty-acid-CoA thioesterase (tetradecanoate), EC 3.1.2.2
   H2O + Tetradecanoyl-CoA (n-C14:0CoA) → Coenzyme A + H+ + Tetradecanoate (n-C14:0)  (cytosol)
   Genes: k141_2386_94

23. Fatty-acid-CoA ligase (tetradecenoate transport via vectoral Co-A coupling)
   ATP [cytosol] + Coenzyme A [cytosol] + H+ [periplasm] + Tetradecenoate (n-C14:1) [periplasm] → AMP [cytosol] + H+ [cytosol] + Diphosphate [cytosol] + Tetradecenoyl-CoA (n-C14:1CoA) [cytosol]
   Genes: k141_2208_13 or k141_624_166 or k141_624_267

24. Fatty-acid-CoA thioesterase (tetradecenoate)
   H2O + Tetradecenoyl-CoA (n-C14:1CoA) → Coenzyme A + H+ + Tetradecenoate (n-C14:1)  (cytosol)
   Genes: k141_2386_94

25. Fatty-acid-CoA ligase (hexadecanoate transport via vectoral Co-A coupling)
   ATP [cytosol] + Coenzyme A [cytosol] + H+ [periplasm] + Hexadecanoate (n-C16:0) [periplasm] → AMP [cytosol] + H+ [cytosol] + Palmitoyl-CoA (n-C16:0CoA) [cytosol] + Diphosphate [cytosol]
   Genes: k141_2208_13 or k141_624_166 or k141_624_267

26. Fatty-acid-CoA thioesterase (hexadecanoate), EC 3.1.2.2, 3.1.2.22
   H2O + Palmitoyl-CoA (n-C16:0CoA) → Coenzyme A + H+ + Hexadecanoate (n-C16:0)  (cytosol)
   Genes: k141_2386_94

27. Fatty-acid-CoA ligase (hexadecenoate transport via vectoral Co-A coupling)
   ATP [cytosol] + Coenzyme A [cytosol] + H+ [periplasm] + Hexadecenoate (n-C16:1) [periplasm] → AMP [cytosol] + H+ [cytosol] + Hexadecenoyl-CoA (n-C16:1CoA) [cytosol] + Diphosphate [cytosol]
   Genes: k141_2208_13 or k141_624_166 or k141_624_267

28. Fatty-acid-CoA thioesterase (hexadecenoate)
   H2O + Hexadecenoyl-CoA (n-C16:1CoA) → Coenzyme A + H+ + Hexadecenoate (n-C16:1)  (cytosol)
   Genes: k141_2386_94

29. Fatty-acid-CoA ligase (octadecanoate transport via vectoral Co-A coupling)
   ATP [cytosol] + Coenzyme A [cytosol] + H+ [periplasm] + Octadecanoate (n-C18:0) [periplasm] → AMP [cytosol] + H+ [cytosol] + Diphosphate [cytosol] + Stearoyl-CoA (n-C18:0CoA) [cytosol]
   Genes: k141_2208_13 or k141_624_166 or k141_624_267

30. Fatty-acid-CoA thioesterase (octadecanoate), EC 3.1.2.2
   H2O + Stearoyl-CoA (n-C18:0CoA) → Coenzyme A + H+ + Octadecanoate (n-C18:0)  (cytosol)
   Genes: k141_2386_94

31. Fatty-acid-CoA ligase (octadecenoate transport via vectoral Co-A coupling)
   ATP [cytosol] + Coenzyme A [cytosol] + H+ [periplasm] + Octadecenoate (n-C18:1) [periplasm] → AMP [cytosol] + H+ [cytosol] + Octadecenoyl-CoA (n-C18:1CoA) [cytosol] + Diphosphate [cytosol]
   Genes: k141_2208_13 or k141_624_166 or k141_624_267

32. Fatty-acid-CoA thioesterase (octadecenoate)
   H2O + Octadecenoyl-CoA (n-C18:1CoA) → Coenzyme A + H+ + Octadecenoate (n-C18:1)  (cytosol)
   Genes: k141_2386_94

33. Fatty-acid-CoA ligase (hexanoate transport via vectoral Co-A coupling)
   ATP [cytosol] + Coenzyme A [cytosol] + H+ [periplasm] + Hexanoate (n-C6:0) [periplasm] → AMP [cytosol] + H+ [cytosol] + Hexanoyl-CoA (n-C6:0CoA) [cytosol] + Diphosphate [cytosol]
   Genes: k141_2208_13 or k141_624_166 or k141_624_267

34. Fatty-acid-CoA thioesterase (hexanoate)
   H2O + Hexanoyl-CoA (n-C6:0CoA) → Coenzyme A + H+ + Hexanoate (n-C6:0)  (cytosol)
   Genes: k141_2386_94

35. Fatty-acid-CoA ligase (octanoate transport via vectoral Co-A coupling)
   ATP [cytosol] + Coenzyme A [cytosol] + H+ [periplasm] + Octanoate (n-C8:0) [periplasm] → AMP [cytosol] + H+ [cytosol] + Octanoyl-CoA (n-C8:0CoA) [cytosol] + Diphosphate [cytosol]
   Genes: k141_2208_13 or k141_624_166 or k141_624_267

36. Fatty-acid-CoA thioesterase (octanoate)
   H2O + Octanoyl-CoA (n-C8:0CoA) → Coenzyme A + H+ + Octanoate (n-C8:0)  (cytosol)
   Genes: k141_2386_94

37. Glucosamine-1-phosphate N-acetyltransferase, EC 2.3.1.157, 2.3.1.4
   Acetyl-CoA + D-Glucosamine 1-phosphate → N-Acetyl-D-glucosamine 1-phosphate + Coenzyme A + H+  (cytosol)
   Genes: k141_148_26 or k141_2108_2

38. UDP-N-acetylglucosamine diphosphorylase, EC 2.7.7.23
   N-Acetyl-D-glucosamine 1-phosphate + H+ + UTP → Diphosphate + UDP-N-acetyl-D-glucosamine  (cytosol)
   Genes: k141_148_26 or k141_2108_2

39. UDP-N-acetylglucosamine 1-carboxyvinyltransferase, EC 2.5.1.7
   Phosphoenolpyruvate + UDP-N-acetyl-D-glucosamine → Phosphate + UDP-N-acetyl-3-O-(1-carboxyvinyl)-D-glucosamine  (cytosol)
   Genes: k141_1364_78 or k141_2210_2

40. UDP-N-acetylenolpyruvoylglucosamine reductase, EC 1.3.1.98
   H+ + Nicotinamide adenine dinucleotide phosphate - reduced + UDP-N-acetyl-3-O-(1-carboxyvinyl)-D-glucosamine → Nicotinamide adenine dinucleotide phosphate + UDP-N-acetylmuramate  (cytosol)
   Genes: k141_1056_364 or k141_936_2

41. UDP-N-acetylmuramoyl-L-alanine synthetase, EC 6.3.2.8
   L-Alanine + ATP + UDP-N-acetylmuramate → ADP + H+ + Phosphate + UDP-N-acetylmuramoyl-L-alanine  (cytosol)
   Genes: k141_1804_29 or k141_1825_268 or k141_2428_1

42. UDP-N-acetylmuramoyl-L-alanyl-D-glutamate synthetase, EC 6.3.2.9
   ATP + D-Glutamate + UDP-N-acetylmuramoyl-L-alanine → ADP + H+ + Phosphate + UDP-N-acetylmuramoyl-L-alanyl-D-glutamate  (cytosol)
   Genes: k141_1825_265

43. UDP-N-acetylmuramoyl-L-alanyl-D-glutamyl-meso-2,6-diaminopimelate synthetase, EC 6.3.2.13
   Meso-2,6-Diaminoheptanedioate + ATP + UDP-N-acetylmuramoyl-L-alanyl-D-glutamate → ADP + H+ + Phosphate + UDP-N-acetylmuramoyl-L-alanyl-D-gamma-glutamyl-meso-2,6-diaminopimelate  (cytosol)
   Genes: k141_1825_262

44. UTP-glucose-1-phosphate uridylyltransferase (irreversible), EC 2.7.7.64, 2.7.7.9
   D-Glucose 1-phosphate + H+ + UTP → Diphosphate + UDPglucose  (cytosol)
   Genes: k141_343_9 or k141_360_71 or (k141_2146_207 and k141_360_71)

45. Glutamine-fructose-6-phosphate transaminase, EC 2.6.1.16
   D-Fructose 6-phosphate + L-Glutamine → D-Glucosamine 6-phosphate + L-Glutamate  (cytosol)
   Genes: k141_148_27 or k141_664_1

46. Phosphoglucosamine mutase, EC 5.4.2.10
   D-Glucosamine 1-phosphate ⇌ D-Glucosamine 6-phosphate  (cytosol)
   Genes: k141_1364_91

47. Glutamate racemase, EC 5.1.1.3
   D-Glutamate ⇌ L-Glutamate  (cytosol)
   Genes: k141_2060_3 or k141_229_101 or k141_659_2

48. Myo-inositol 1-phosphatase, EC 3.1.3.25
   H2O + 1D-myo-Inositol 1-phosphate → Myo-Inositol + Phosphate  (cytosol)
   Genes: k141_1804_12 or k141_2208_271

49. Undecaprenyl-diphosphatase
   H2O + Undecaprenyl diphosphate → H+ + Phosphate + Undecaprenyl phosphate  (cytosol)
   Genes: k141_1056_444 or k141_360_115 or k141_373_46

50. Undecaprenyl-diphosphatase (periplasm)
   H2O + Undecaprenyl diphosphate → H+ + Phosphate + Undecaprenyl phosphate  (extracellular space)
   Genes: k141_1056_444

51. GDP-mannose mannosyl hydrolase
   GDP-D-mannose + H2O → GDP + H+ + D-Mannose  (cytosol)
   Genes: k141_2146_198

52. GDP-mannose phyrophosphatase, EC 3.6.1.-, 3.6.1.21
   GDP-D-mannose + H2O → GMP + 2 H+ + D-Mannose 1-phosphate  (cytosol)
   Genes: k141_2208_200

53. Mannose-1-phosphate guanylyltransferase (GDP), EC 2.7.7.22
   GDP + H+ + D-Mannose 1-phosphate → GDP-D-mannose + Phosphate  (cytosol)
   Genes: k141_2146_200 or k141_2146_210 or k141_343_9

Subsystem: Cell Envelope Biosynthesis